Flavonoid, isoflavonoid, and polyphenol metabolism in Salmonella enterica subsp enterica serovar Agona str 05 O 06
Subsystem of AGORA2 Salmonella enterica subsp enterica serovar Agona str 05 O 06, a genome-scale metabolic model of Salmonella enterica subsp enterica serovar Agona str 05 O 06, version 2.01. It holds 22 reactions and 21 genes.

1. S-Adenosyl-L-methionine:zymosterol C-methyltransferase
   S-Adenosyl-L-methionine + zymosterol <-> S-Adenosyl-L-homocysteine + Fecosterol + H+  (cytosol)
   Genes: WP_000816247.1 or SA05_RS08085

2. S-Adenosyl-L-methionine:bergaptol O-methyltransferase
   S-Adenosyl-L-methionine + Bergaptol <-> S-Adenosyl-L-homocysteine + Bergapten + H+  (cytosol)
   Genes: WP_006493488.1

3. S-Adenosyl-L-methionine: Cycloartenol Methyltransferase
   S-Adenosyl-L-methionine + Cycloartenol <-> 24-Methylenecycloartanol + S-Adenosyl-L-homocysteine + H+  (cytosol)
   Genes: WP_000816247.1 or SA05_RS08085

4. S-Adenosyl-L-methionine:cytochrome-c-L-lysine N6-methyltransferase
   Protein N6,N6-dimethyl-L-lysine + S-Adenosyl-L-methionine <-> Protein N6,N6,N6-trimethyl-L-lysine + S-Adenosyl-L-homocysteine  (cytosol)
   Genes: SA05_RS20355

5. S-Adenosyl-L-methionine:calmodulin-L-lysine N6-methyltransferase
   S-Adenosyl-L-methionine + Calmodulin L-lysine <-> S-Adenosyl-L-homocysteine + Calmodulin N6-methyl-L-lysine + H+  (cytosol)
   Genes: SA05_RS20355

6. S-adenosyl-L-methionine:16-methoxy-2,3-dihydro-3-hydroxytabersonine N-methyltransferase
   16-Methoxy-2,3-dihydro-3-hydroxytabersonine + S-Adenosyl-L-methionine <-> S-Adenosyl-L-homocysteine + Deacetoxyvindoline + H+  (cytosol)
   Genes: SA05_RS26295 or WP_000805486.1

7. S-Adenosyl-L-methionine:5,7,4-trihydroxyflavone 4-O-methyltransferase
   S-Adenosyl-L-methionine + Apigenin <-> Acacetin + S-Adenosyl-L-homocysteine + H+  (cytosol)
   Genes: SA05_RS09705 or WP_000098879.1

8. hydroxycinnamoyl-CoA:anthocyanidin 3,5-diglucoside 5-O-glucoside-6-O-hydroxycinnamoyltransferase
   Caffeoyl-CoA + Pelargonidin 3,5-di-beta-D-glucoside <-> CoA + H+ + Pelargonidin 3-glucoside 5-caffeoylglucoside  (cytosol)
   Genes: SA05_RS22400

9. hydroxycinnamoyl-CoA:anthocyanidin 3,5-diglucoside 5-O-glucoside-6-O-hydroxycinnamoyltransferase
   Caffeoyl-CoA + Delphinidin 3,5-diglucoside <-> CoA + Delphinidin 3-glucoside 5-caffoyl-glucoside + H+  (cytosol)
   Genes: SA05_RS22400

10. hydroxycinnamoyl-CoA:anthocyanidin 3,5-diglucoside 5-O-glucoside-6-O-hydroxycinnamoyltransferase
   4-coumaroyl-CoA(4-) + Pelargonidin 3,5-di-beta-D-glucoside <-> Pelargonidin 3-O-beta-D-glucoside 5-O-(6-coumaroyl-beta-D-glucoside) + CoA  (cytosol)
   Genes: SA05_RS22400

11. hydroxycinnamoyl-CoA:anthocyanidin 3,5-diglucoside 5-O-glucoside-6-O-hydroxycinnamoyltransferase
   4-coumaroyl-CoA(4-) + Delphinidin 3,5-diglucoside <-> Delphinidin 3-O-beta-D-glucoside 5-O-(6-coumaroyl-beta-D-glucoside) + CoA  (cytosol)
   Genes: SA05_RS22400

12. hydroxycinnamoyl-CoA:anthocyanidin 3,5-diglucoside 5-O-glucoside-6-O-hydroxycinnamoyltransferase
   Caffeoyl-CoA + Cyanin <-> Cyanidin 3-glucoside 5-caffeoylglucoside + CoA + H+  (cytosol)
   Genes: SA05_RS22400

13. hydroxycinnamoyl-CoA:anthocyanidin 3,5-diglucoside 5-O-glucoside-6-O-hydroxycinnamoyltransferase
   4-coumaroyl-CoA(4-) + Cyanin <-> Cyanidin 3-O-beta-D-glucoside 5-O-(6-coumaroyl-beta-D-glucoside) + CoA  (cytosol)
   Genes: SA05_RS22400

14. Kievitone-hydrate hydro-lyase
   Kievitone hydrate <-> H2O + Kievitone  (cytosol)
   Genes: SA05_RS14870

15. 4-Methylumbelliferyl-acetate acylhydrolase
   4-Methylumbelliferyl acetate + H2O <-> Acetate + H+ + Hymecromone  (cytosol)
   Genes: WP_000801780.1 or SA05_RS14625

16. Malonyl-CoA:anthranilate N-malonyltransferase
   anthranilate + Malonyl-CoA <-> CoA + N-Malonylanthranilate  (cytosol)
   Genes: SA05_RS26615 or WP_001186676.1

17. (R)-mandelate:NAD+ 2-oxidoreductase
   NAD+ + (R)-Mandelate <-> Benzoylformate + H+ + NADH  (cytosol)
   Genes: WP_000799940.1 or WP_001289141.1 or SA05_RS11035

18. quercetin:oxygen 2,3-oxidoreductase (decyclizing)
   O2 + Quercetin <-> 2-Protocatechoylphloroglucinolcarboxylate + carbon monoxide  (cytosol)
   Genes: WP_000639780.1 or WP_000809966.1

19. (R)-(+)-Citronellal:NAD+ Oxidoreductase
   H2O + NAD+ + (R)-(+)-Citronellal <-> Citronellate + 2 H+ + NADH  (cytosol)
   Genes: WP_000799940.1 or WP_001289141.1 or SA05_RS11035

20. (S)-(-)-Citronellal:NAD+ Oxidoreductase
   H2O + NAD+ + (S)-3,7-Dimethyloct-6-enal <-> Citronellate + 2 H+ + NADH  (cytosol)
   Genes: WP_000799940.1 or WP_001289141.1 or SA05_RS11035

21. violaxanthin-neoxanthin isomerase (epoxide-opening)
   Violaxanthin <-> Neoxanthin  (cytosol)
   Genes: SA05_RS20940 or SA05_RS08740

22. violaxanthin-neoxanthin isomerase (epoxide-opening)
   9-cis-Neoxanthin <-> 9-cis-Violaxanthin  (cytosol)
   Genes: SA05_RS08740 or SA05_RS20940

Genes: WP_000816247.1, SA05_RS08085, WP_006493488.1, SA05_RS20355, SA05_RS22400, SA05_RS14870, WP_000801780.1, SA05_RS14625, SA05_RS26615, WP_001186676.1, SA05_RS26295, WP_000805486.1, WP_000799940.1, WP_001289141.1, SA05_RS11035, WP_000639780.1, WP_000809966.1, SA05_RS09705, WP_000098879.1, SA05_RS20940, SA05_RS08740